One subsystem of Parabacteroides_sp__ASF519_SEED_model (gregmedlock/bagm), a genome-scale metabolic model of Parabacteroides sp. ASF519: 11 reactions and 25 genes.
The model file names no subsystems; reactions are grouped by the subsystem or pathway that their identifiers have in BiGG, VMH, KEGG or MetaCyc, so a group may be only a fragment of its pathway.

- H2O + Stachyose <-> D-Fructose + Manninotriose in the cytosol_0. Stachyose fructohydrolase (EC 3.2.1.26), encoded by fig|1235803.3.peg.465.
- H2O + Manninotriose -> Galactose + Melibiose in the cytosol_0. rxn03838 (EC 3.2.1.22), encoded by fig|1235803.3.peg.1776 or fig|1235803.3.peg.2078 or fig|1235803.3.peg.4657 or fig|1235803.3.peg.1777 or fig|1235803.3.peg.1773.
- H2O + Melibiose <-> D-Glucose + Galactose in the cytosol_0. melibiose galactohydrolase (EC 3.2.1.22), encoded by fig|1235803.3.peg.1776 or fig|1235803.3.peg.2078 or fig|1235803.3.peg.4657 or fig|1235803.3.peg.1777 or fig|1235803.3.peg.1773.
- ATP + Galactose <-> ADP + H+ + D-Galactose 1-phosphate in the cytosol_0. ATP:D-galactose 1-phosphotransferase (EC 2.7.1.6), encoded by fig|1235803.3.peg.4102.
- ATP + D-Tagatose 6-phosphate <-> ADP + H+ + D-Tagatose 1,6-biphosphate in the cytosol_0. ATP:D-tagatose-6-phosphate 1-phosphotransferase (EC 2.7.1.11, 2.7.1.144, 2.7.1.56), encoded by (fig|1235803.3.peg.2151 or fig|1235803.3.peg.3053) or fig|1235803.3.peg.4102.
- UDP-glucose <-> UDP-galactose in the cytosol_0. UDPglucose 4-epimerase (EC 5.1.3.2), encoded by fig|1235803.3.peg.510 or fig|1235803.3.peg.5112 or fig|1235803.3.peg.334 or fig|1235803.3.peg.4492.
- H2O + Stachyose -> Galactose + Melitose in the cytosol_0. a-galactosidase (stachyose) (EC 3.2.1.22), encoded by fig|1235803.3.peg.1776 or fig|1235803.3.peg.2078 or fig|1235803.3.peg.4657 or fig|1235803.3.peg.1773 or fig|1235803.3.peg.1777.
- H2O + Melitose -> Sucrose + Galactose in the cytosol_0. Raffinose galactohydrolase (EC 3.2.1.22), encoded by fig|1235803.3.peg.1777 or fig|1235803.3.peg.1773 or fig|1235803.3.peg.4657 or fig|1235803.3.peg.2078 or fig|1235803.3.peg.1776.
- H2O + Sucrose -> D-Glucose + D-Fructose in the cytosol_0. sucrose glucohydrolase (EC 3.2.1.10, 3.2.1.20, 3.2.1.48), encoded by (fig|1235803.3.peg.4230 or fig|1235803.3.peg.2901 or fig|1235803.3.peg.3180) or (fig|1235803.3.peg.4140 or fig|1235803.3.peg.1248 or fig|1235803.3.peg.1594 or fig|1235803.3.peg.4150 or fig|1235803.3.peg.2476 or fig|1235803.3.peg.5261 or fig|1235803.3.peg.2275 or fig|1235803.3.peg.2874).
- H2O + Melitose -> D-Fructose + Melibiose in the cytosol_0. Raffinose fructohydrolase (EC 3.2.1.26), encoded by fig|1235803.3.peg.465.
- 2-Dehydro-3-deoxy-D-galactonate 6-phosphate <-> Pyruvate + Glyceraldehyde3-phosphate in the cytosol_0. 2 dehydro 3 deoxy D galactonate 6 phosphate D glyceraldehyde 3 phosphate lyase pyruvate forming (EC 4.1.2.21, 4.1.2.55), encoded by fig|1235803.3.peg.900.

Subsystem: Galactose metabolism